Pathway: Citrate cycle (TCA cycle) - Massilia sp. NR 4-1
KEGG pathway mnr00020
Organism: Massilia sp. NR 4-1 (Prokaryotes > Bacteria > Betaproteobacteria > Massilia)
Projected from a reference pathway through KEGG orthologs, so not all of it need apply to this organism.
Class: Metabolism > Carbohydrate metabolism

The citrate cycle (TCA cycle, Krebs cycle) is an important aerobic pathway for the final steps of the oxidation of carbohydrates and fatty acids. The cycle starts with acetyl-CoA, the activated form of acetate, derived from glycolysis and pyruvate oxidation for carbohydrates and from beta oxidation of fatty acids. The two-carbon acetyl group in acetyl-CoA is transferred to the four-carbon compound of oxaloacetate to form the six-carbon compound of citrate. In a series of reactions two carbons in citrate are oxidized to CO2 and the reaction pathway supplies NADH for use in the oxidative phosphorylation and other metabolic processes. The pathway also supplies important precursor metabolites including 2-oxoglutarate. At the end of the cycle the remaining four-carbon part is transformed back to oxaloacetate. According to the genome sequence data, many organisms seem to lack genes for the full cycle, but contain genes for specific segments.

Citrate cycle (TCA cycle, Krebs cycle) (module M00009, complete in this genome):
1. Acetyl-CoA + Oxaloacetate <=> Citrate. Citrate + CoA <=> Acetyl-CoA + H2O + Oxaloacetate (R00351, EC 2.3.3.1, 2.3.3.5). Catalysed by citrate synthase: ACZ75_11500, ACZ75_04515, gltA (ACZ75_26615); 2-methylcitrate synthase: ACZ75_11445.
2. Citrate <=> Isocitrate. Citrate <=> cis-Aconitate + H2O (R01325, EC 4.2.1.3). Catalysed by aconitate hydratase A / 2-methylisocitrate dehydratase: acnA (ACZ75_26565). Then: Isocitrate <=> cis-Aconitate + H2O (R01900, EC 4.2.1.3). Catalysed by aconitate hydratase A / 2-methylisocitrate dehydratase: acnA. Alternatively: Citrate <=> Isocitrate (R01324, EC 4.2.1.3). Catalysed by aconitate hydratase A / 2-methylisocitrate dehydratase: acnA.
3. Isocitrate => 2-Oxoglutarate. Isocitrate + NADP+ <=> Oxalosuccinate + NADPH + H+ (R01899, EC 1.1.1.42). Catalysed by isocitrate dehydrogenase: ACZ75_11520. Then: Oxalosuccinate <=> 2-Oxoglutarate + CO2 (R00268, EC 1.1.1.42). Catalysed by isocitrate dehydrogenase: ACZ75_11520. Alternatively: Isocitrate + NADP+ <=> 2-Oxoglutarate + CO2 + NADPH + H+ (R00267, EC 1.1.1.42). Catalysed by isocitrate dehydrogenase: ACZ75_11520.
4. 2-Oxoglutarate + Enzyme N6-(lipoyl)lysine => [Dihydrolipoyllysine-residue succinyltransferase] S-succinyldihydrolipoyllysine. 2-Oxoglutarate + Thiamin diphosphate <=> 3-Carboxy-1-hydroxypropyl-ThPP + CO2 (R00621, EC 1.2.4.2). Catalysed by 2-oxoglutarate dehydrogenase E1 component: sucA (ACZ75_26645). Then: 3-Carboxy-1-hydroxypropyl-ThPP + Enzyme N6-(lipoyl)lysine <=> [Dihydrolipoyllysine-residue succinyltransferase] S-succinyldihydrolipoyllysine + Thiamin diphosphate (R03316, EC 1.2.4.2). Catalysed by 2-oxoglutarate dehydrogenase E1 component: sucA. Alternatively: 2-Oxoglutarate + Enzyme N6-(lipoyl)lysine <=> [Dihydrolipoyllysine-residue succinyltransferase] S-succinyldihydrolipoyllysine + CO2 (R01700, EC 1.2.4.2). Catalysed by 2-oxoglutarate dehydrogenase E1 component: sucA.
5. [Dihydrolipoyllysine-residue succinyltransferase] S-succinyldihydrolipoyllysine <=> Succinyl-CoA + Enzyme N6-(dihydrolipoyl)lysine. Succinyl-CoA + Enzyme N6-(dihydrolipoyl)lysine <=> CoA + [Dihydrolipoyllysine-residue succinyltransferase] S-succinyldihydrolipoyllysine (R02570, EC 2.3.1.61). Catalysed by 2-oxoglutarate dehydrogenase E2 component (dihydrolipoamide succinyltransferase): ACZ75_26650.
6. Enzyme N6-(dihydrolipoyl)lysine <=> Enzyme N6-(lipoyl)lysine. Enzyme N6-(dihydrolipoyl)lysine + NAD+ <=> Enzyme N6-(lipoyl)lysine + NADH + H+ (R07618, EC 1.8.1.4). Catalysed by dihydrolipoyl dehydrogenase: ACZ75_26660, ACZ75_03990, ACZ75_19950, ACZ75_24525.
7. Succinyl-CoA <=> Succinate. ATP + Succinate + CoA <=> ADP + Orthophosphate + Succinyl-CoA (R00405, EC 6.2.1.5). Catalysed by succinyl-CoA synthetase alpha subunit: ACZ75_22010; succinyl-CoA synthetase beta subunit: sucC (ACZ75_22005). Alternatively: Succinyl-CoA + Acetate <=> Acetyl-CoA + Succinate (R10343, EC 2.8.3.18). Catalysed by succinyl-CoA:acetate CoA-transferase: ACZ75_26535.
8. Succinate <=> Fumarate. Quinone + Succinate <=> Hydroquinone + Fumarate (R02164, EC 1.3.5.1). Catalysed by succinate dehydrogenase flavoprotein subunit: ACZ75_26600; succinate dehydrogenase iron-sulfur subunit: sdhB (ACZ75_26605); succinate dehydrogenase cytochrome b subunit: ACZ75_26590; succinate dehydrogenase membrane anchor subunit: ACZ75_26595.
9. Fumarate <=> (S)-Malate. (S)-Malate <=> Fumarate + H2O (R01082, EC 4.2.1.2). Catalysed by fumarate hydratase, class I: ACZ75_12935; fumarate hydratase, class II: ACZ75_12300.
10. (S)-Malate <=> Oxaloacetate. (S)-Malate + NAD+ <=> Oxaloacetate + NADH + H+ (R00342, EC 1.1.1.37). Catalysed by malate dehydrogenase: ACZ75_26580.

Pyruvate oxidation, pyruvate => acetyl-CoA (module M00307, complete in this genome):
1. Pyruvate + Thiamin diphosphate => 2-(alpha-Hydroxyethyl)thiamine diphosphate. Pyruvate + Thiamin diphosphate <=> 2-(alpha-Hydroxyethyl)thiamine diphosphate + CO2 (R00014, EC 1.2.4.1). Catalysed by pyruvate dehydrogenase E1 component: aceE (ACZ75_24515).
2. 2-(alpha-Hydroxyethyl)thiamine diphosphate + Enzyme N6-(lipoyl)lysine <=> [Dihydrolipoyllysine-residue acetyltransferase] S-acetyldihydrolipoyllysine + Thiamin diphosphate (R03270, EC 1.2.4.1). Catalysed by pyruvate dehydrogenase E1 component: aceE.
3. [Dihydrolipoyllysine-residue acetyltransferase] S-acetyldihydrolipoyllysine <=> Acetyl-CoA + Enzyme N6-(dihydrolipoyl)lysine. Acetyl-CoA + Enzyme N6-(dihydrolipoyl)lysine <=> CoA + [Dihydrolipoyllysine-residue acetyltransferase] S-acetyldihydrolipoyllysine (R02569, EC 2.3.1.12). Catalysed by pyruvate dehydrogenase E2 component (dihydrolipoyllysine-residue acetyltransferase): ACZ75_24520.
Alternative to steps 1-3: Pyruvate => Acetyl-CoA. Pyruvate + CoA + NAD+ <=> Acetyl-CoA + CO2 + NADH + H+ (R00209, EC 1.2.1.104). Catalysed by pyruvate dehydrogenase E1 component: aceE; dihydrolipoyl dehydrogenase: ACZ75_26660, ACZ75_03990, ACZ75_19950, ACZ75_24525; pyruvate dehydrogenase E2 component (dihydrolipoyllysine-residue acetyltransferase): ACZ75_24520.
4. Enzyme N6-(dihydrolipoyl)lysine <=> Enzyme N6-(lipoyl)lysine. Reaction R07618 (ACZ75_26660, ACZ75_03990, ACZ75_19950, ACZ75_24525), as in step 6 of module M00009.

Further reactions:
Oxaloacetate => Phosphoenolpyruvate. GTP + Oxaloacetate <=> GDP + Phosphoenolpyruvate + CO2 (R00431, EC 4.1.1.32). Catalysed by phosphoenolpyruvate carboxykinase (GTP): ACZ75_20145.
Oxaloacetate => Phosphoenolpyruvate. ITP + Oxaloacetate <=> IDP + Phosphoenolpyruvate + CO2 (R00726, EC 4.1.1.32). Catalysed by phosphoenolpyruvate carboxykinase (GTP): ACZ75_20145.

Modules complete in this genome:
Citrate cycle, first carbon oxidation, oxaloacetate => 2-oxoglutarate (M00010)
Citrate cycle, second carbon oxidation, 2-oxoglutarate => oxaloacetate (M00011)
Gluconeogenesis, oxaloacetate => fructose-6P (M00003)
Citrate cycle (TCA cycle, Krebs cycle) (M00009)
Pyruvate oxidation, pyruvate => acetyl-CoA (M00307)
Methylcitrate cycle (M00982)
